A KEGG organism pathway
Organism: Francisella philomiragia subsp. philomiragia ATCC 25017 (Prokaryotes > Bacteria > other Gammaproteobacteria > Francisella)
Derived from the reference map by orthology, which does not show that the pathway is active here.

## Reaction sequence 1
1. Phosphoenolpyruvate + CO2 => Oxaloacetate. Orthophosphate + Oxaloacetate <=> H2O + Phosphoenolpyruvate + CO2 (R00345, EC 4.1.1.31). Catalysed by phosphoenolpyruvate carboxylase: Fphi_0613.
2. Oxaloacetate => (S)-Malate. (S)-Malate + NAD+ <=> Oxaloacetate + NADH + H+ (R00342, EC 1.1.1.37). Catalysed by malate dehydrogenase: Fphi_1620.

## Reaction sequence 2 (genes listed for only part of it)
1. CO2 + D-Ribulose 1,5-bisphosphate => 3-Phospho-D-glycerate. Reaction R00024. No gene is listed for this step.
2. 3-Phospho-D-glycerate => 3-Phospho-D-glyceroyl phosphate. ATP + 3-Phospho-D-glycerate <=> ADP + 3-Phospho-D-glyceroyl phosphate (R01512, EC 2.7.2.3). Catalysed by phosphoglycerate kinase: Fphi_1357.
3. 3-Phospho-D-glyceroyl phosphate => D-Glyceraldehyde 3-phosphate. D-Glyceraldehyde 3-phosphate + Orthophosphate + NAD+ <=> 3-Phospho-D-glyceroyl phosphate + NADH + H+ (R01061, EC 1.2.1.12). Catalysed by glyceraldehyde 3-phosphate dehydrogenase (phosphorylating): Fphi_1356.
4. D-Glyceraldehyde 3-phosphate <=> Glycerone phosphate (R01015, EC 5.3.1.1). Catalysed by triosephosphate isomerase (TIM): Fphi_0977.
5. D-Glyceraldehyde 3-phosphate + Glycerone phosphate => D-Fructose 1,6-bisphosphate. D-Fructose 1,6-bisphosphate <=> Glycerone phosphate + D-Glyceraldehyde 3-phosphate (R01068, EC 4.1.2.13). Catalysed by fructose-bisphosphate aldolase, class II: Fphi_1359.
6. D-Fructose 1,6-bisphosphate => D-Fructose 6-phosphate. D-Fructose 1,6-bisphosphate + H2O <=> D-Fructose 6-phosphate + Orthophosphate (R00762, EC 3.1.3.11). Catalysed by fructose-1,6-bisphosphatase II: Fphi_0527.
7. D-Fructose 6-phosphate + D-Glyceraldehyde 3-phosphate <=> D-Erythrose 4-phosphate + D-Xylulose 5-phosphate (R01067, EC 2.2.1.1). Catalysed by transketolase: Fphi_1355.
8. D-Erythrose 4-phosphate + Glycerone phosphate => Sedoheptulose 1,7-bisphosphate. Sedoheptulose 1,7-bisphosphate <=> Glycerone phosphate + D-Erythrose 4-phosphate (R01829, EC 4.1.2.13). Catalysed by fructose-bisphosphate aldolase, class II: Fphi_1359.
9. From the product of step 7: D-Erythrose 4-phosphate + D-Fructose 6-phosphate => Sedoheptulose 7-phosphate + D-Glyceraldehyde 3-phosphate. Sedoheptulose 7-phosphate + D-Glyceraldehyde 3-phosphate <=> D-Erythrose 4-phosphate + D-Fructose 6-phosphate (R08575, EC 2.2.1.2). Catalysed by transaldolase: Fphi_1678.
10. From the product of step 8: Sedoheptulose 1,7-bisphosphate => Sedoheptulose 7-phosphate. Reaction R01845. No gene is listed for this step.
11. Sedoheptulose 7-phosphate + D-Glyceraldehyde 3-phosphate <=> D-Ribose 5-phosphate + D-Xylulose 5-phosphate (R01641, EC 2.2.1.1). Catalysed by transketolase: Fphi_1355.
12. D-Ribose 5-phosphate <=> D-Ribulose 5-phosphate (R01056, EC 5.3.1.6). Catalysed by ribose 5-phosphate isomerase A: Fphi_0102.
13. From the product of step 11: D-Xylulose 5-phosphate => D-Ribulose 5-phosphate. D-Ribulose 5-phosphate <=> D-Xylulose 5-phosphate (R01529, EC 5.1.3.1). Catalysed by ribulose-phosphate 3-epimerase: Fphi_1467.
14. D-Ribulose 5-phosphate => D-Ribulose 1,5-bisphosphate. Reaction R01523. No gene is listed for this step.

## Further reactions
* Pyruvate => Phosphoenolpyruvate. ATP + Pyruvate + Orthophosphate <=> AMP + Phosphoenolpyruvate + Diphosphate (R00206, EC 2.7.9.1). Catalysed by pyruvate, orthophosphate dikinase: Fphi_0767.
* Oxaloacetate => Phosphoenolpyruvate. ATP + Oxaloacetate <=> ADP + Phosphoenolpyruvate + CO2 (R00341, EC 4.1.1.49). Catalysed by phosphoenolpyruvate carboxykinase (ATP): Fphi_0297.

Name of this pathway: Carbon fixation in photosynthetic organisms - Francisella philomiragia subsp. philomiragia ATCC 25017
KEGG pathway fph00710
Class: Metabolism > Energy metabolism

## Modules complete in this genome
* CAM (Crassulacean acid metabolism), dark (M00168)
